Biosynthesis of unsaturated fatty acids in an organism or community that the file does not name
Subsystem of Salmonella_SEED_model (Waschina/gapseqEval), a genome-scale metabolic model of an organism or community that the file does not name. It holds 10 reactions and 2 genes.
The model file names no subsystems; reactions are grouped by the subsystem or pathway that their identifiers have in BiGG, VMH, KEGG or MetaCyc, so a group may be only a fragment of its pathway.

reaction | equation | compartment | EC | gene rule | PMID
rxn11726_c0: rxn11726 | H2O + (7Z,10Z,13Z,16Z)-Docosatetraenoyl-CoA ⇌ CoA + 2 H+ + Adrenic acid | cytosol_0 | 3.1.2.- | 6666666.524383.peg.362 or 6666666.524383.peg.2226 | -
rxn11723_c0: rxn11723 | H2O + Nervonoyl-CoA ⇌ CoA + 2 H+ + Nervonic acid | cytosol_0 | 3.1.2.- | 6666666.524383.peg.2226 or 6666666.524383.peg.362 | -
rxn11724_c0: rxn11724 | H2O + (7Z,10Z,13Z,16Z,19Z)-Docosapentaenoyl-CoA ⇌ CoA + 2 H+ + Docosapentaenoic acid | cytosol_0 | 3.1.2.- | 6666666.524383.peg.2226 or 6666666.524383.peg.362 | -
rxn11721_c0: rxn11721 | H2O + Icosenoyl-CoA ⇌ CoA + 2 H+ + Icosenoic acid | cytosol_0 | 3.1.2.- | 6666666.524383.peg.362 or 6666666.524383.peg.2226 | -
rxn11719_c0: rxn11719 | H2O + Behenoyl-CoA ⇌ CoA + H+ + Docosanoate | cytosol_0 | 3.1.2.- | 6666666.524383.peg.2226 or 6666666.524383.peg.362 | -
rxn11722_c0: rxn11722 | H2O + Docosenoyl-CoA ⇌ CoA + 2 H+ + Erucic acid | cytosol_0 | 3.1.2.- | 6666666.524383.peg.2226 or 6666666.524383.peg.362 | -
rxn11801_c0: rxn11801 | H2O + (13Z,16Z)-Docosadi-13,16-enoyl-CoA ⇌ CoA + 2 H+ + 13,16-Docosadienoic acid | cytosol_0 | 3.1.2.- | 6666666.524383.peg.362 or 6666666.524383.peg.2226 | -
rxn11727_c0: rxn11727 | H2O + (11Z,14Z,17Z)-Icosatrienoyl-CoA ⇌ CoA + 2 H+ + ETA | cytosol_0 | 3.1.2.- | 6666666.524383.peg.362 or 6666666.524383.peg.2226 | -
rxn11720_c0: rxn11720 | H2O + Lignoceroyl-CoA ⇌ CoA + 2 H+ + tetracosanoate | cytosol_0 | 3.1.2.- | 6666666.524383.peg.362 or 6666666.524383.peg.2226 | -
rxn11725_c0: rxn11725 | H2O + (11Z,14Z)-Icosadienoyl-CoA ⇌ CoA + 2 H+ + Icosadienoic acid | cytosol_0 | 3.1.2.- | 6666666.524383.peg.2226 or 6666666.524383.peg.362 | -